Glycine and Serine Metabolism in Trueperella pyogenes 331 TPYO
Subsystem of EMBL GEMs Trueperella pyogenes 331 TPYO, a genome-scale metabolic model of Trueperella pyogenes 331 TPYO. It holds 7 reactions and 4 genes.
The model file names no subsystems; reactions are grouped by the subsystem or pathway that their identifiers have in BiGG, VMH, KEGG or MetaCyc, so a group may be only a fragment of its pathway.

1. D-serine dehydrogenase
   NADP+ + D-Serine <=> 2-Aminomalonate semialdehyde + H+ + NADPH  (cytosol)
   Genes: WP_048712112.1

2. L-serine dehydrogenase, EC 1.1.1.276
   NADP+ + L-Serine <=> 2-Aminomalonate semialdehyde + H+ + NADPH  (cytosol)
   Genes: WP_048712112.1

3. Glycerate kinase, EC 2.7.1.31
   ATP + (R)-Glycerate => D-Glycerate 2-phosphate + ADP + H+  (cytosol)

4. Phosphoserine phosphatase (L-serine), EC 3.1.3.3
   H2O + O-Phospho-L-serine => Phosphate + L-Serine  (cytosol)
   Genes: WP_080978656.1

5. Glycine hydroxymethyltransferase, reversible, EC 2.1.2.1
   L-Serine + 5,6,7,8-Tetrahydrofolate <=> Glycine + H2O + 5,10-Methylenetetrahydrofolate  (cytosol)
   Genes: WP_048712008.1

6. L-serine deaminase, EC 4.3.1.19
   L-Serine => Ammonium + Pyruvate  (cytosol)
   Genes: WP_048712416.1

7. D-serine deaminase, EC 4.3.1.18
   D-Serine => Ammonium + Pyruvate  (cytosol)
   Genes: WP_048712416.1